One subsystem of 1958780.3 (emmamglass/ProbioticsAndWomensHealth), a genome-scale metabolic model of Clostridium merdae: 8 reactions and 9 genes.
The model file names no subsystems; reactions are grouped by the subsystem or pathway that their identifiers have in BiGG, VMH, KEGG or MetaCyc, so a group may be only a fragment of its pathway.
The model names genes by KEGG entries, such as capr:EQM14_08010. These are probably homologs, not this organism's own genes.

1. 1-Deoxy-D-Xylulose-5-Phosphate Synthase, EC 2.2.1.7
   Glyceraldehyde3-phosphate + Pyruvate + H+ => 1-deoxy-D-xylulose5-phosphate + CO2  (cytosol)
   Genes: capr:EQM14_08010

2. Hydroxyethylthiazole Kinase, EC 2.7.1.50
   4-Methyl-5--2-hydroxyethyl-thiazole + ATP <=> ADP + H+ + 4-Methyl-5--2-phosphoethyl-thiazole  (cytosol)
   Genes: puf:UFO1_3644

3. Tmp-Ppase, EC 2.5.1.3
   4-Methyl-5--2-phosphoethyl-thiazole + 4-Amino-2-methyl-5-diphosphomethylpyrimidine + H+ <=> PPi + Thiamine phosphate  (cytosol)
   Genes: coo:CCU_03370

4. Rxnqt-4191.D, EC 3.1.3.-, 3.1.3.100, 3.1.3.2
   Thiamine phosphate + H2O => Thiamin + Phosphate + H+  (cytosol)
   Genes: psuu:Psuf_007680 or cpy:Cphy_1463 or llm:llmg_1854 or capr:EQM14_06350

5. Thiamine Pyrophosphokinase, EC 2.7.6.2
   ATP + Thiamin <=> AMP + TPP + H+  (cytosol)
   Genes: capr:EQM14_06355

6. Thiamin Diphosphate Phosphohydrolase, EC 3.6.1.15
   H2O + TPP <=> Phosphate + H+ + Thiamine phosphate  (cytosol)
   Genes: psuu:Psuf_007680 or cpy:Cphy_1463 or capr:EQM14_06350

7. Hydroxymethylpyrimidine Kinase (Phosphorylating), EC 2.7.1.49
   Toxopyrimidine + ATP <=> ADP + H+ + 4-Amino-5-phosphomethyl-2-methylpyrimidine  (cytosol)
   Genes: ccel:CCDG5_1848

8. Hydroxymethylpyrimidine Phosphokinase, EC 2.7.4.7
   4-Amino-5-phosphomethyl-2-methylpyrimidine + ATP <=> ADP + 4-Amino-2-methyl-5-diphosphomethylpyrimidine  (cytosol)
   Genes: ccel:CCDG5_1848

Genes: psuu:Psuf_007680, cpy:Cphy_1463, llm:llmg_1854, capr:EQM14_06350, capr:EQM14_08010, coo:CCU_03370, puf:UFO1_3644, ccel:CCDG5_1848, capr:EQM14_06355

Subsystem: Thiamine metabolism